BIN_15_SEED_model (celawson87/reverseEcology): Histidine metabolism
Organism: an organism or community that the file does not name
6 reactions and 7 genes.
The model file names no subsystems; reactions are grouped by the subsystem or pathway that their identifiers have in BiGG, VMH, KEGG or MetaCyc, so a group may be only a fragment of its pathway.

reaction | equation | compartment | EC | gene rule | PMID
rxn02853_c0: Imidazole acetaldehyde:NAD+ oxidoreductase | Imidazole acetaldehyde + H2O + NAD → 2 H+ + NADH + 4-Imidazoleacetate | cytosol_0 | 1.2.1.3 | kb|g.261670.CDS.1133 | -
rxn01642_c0: 4-imidazolone-5-propanoate amidohydrolase | H2O + 4-Imidazolone-5-propanoate → N-Formimino-L-glutamate | cytosol_0 | 3.5.2.7 | kb|g.261670.CDS.1448 | -
rxn01640_c0: N-Formimino-L-glutamate iminohydrolase | N-Formimino-L-glutamate + H2O ⇌ NH3 + N-Formyl-L-glutamate | cytosol_0 | 3.5.3.13 | kb|g.261670.CDS.1445 or kb|g.261670.CDS.1446 | -
rxn02085_c0: 4,5-Dihydro-4-oxo-5-imidazolepropanoate hydro-lyase | 4-Imidazolone-5-propanoate ⇌ H2O + Urocanate | cytosol_0 | 4.2.1.49 | kb|g.261670.CDS.1096 | -
rxn00867_c0: L-Histidine ammonia-lyase | L-Histidine → NH3 + Urocanate | cytosol_0 | 4.3.1.3 | kb|g.261670.CDS.888 | -
rxn03135_c0: Imidazole-glycerol-3-phosphate synthase | phosphoribulosylformimino-AICAR-phosphate + L-Glutamine → H+ + AICAR + L-Glutamate + D-erythro-imidazol-glycerol-phosphate | cytosol_0 | 2.4.2.-, 4.1.3.-, 4.3.2.10 | unknown gene and kb|g.261670.CDS.751 | -